MetaCyc:Calvin-Benson-Bassham cycle in Arabidopsis thaliana
Subsystem of Model Exported from COBRA Toolbox (emilpaulitz/PCM), a genome-scale metabolic model of Arabidopsis thaliana. It holds 11 reactions and 32 genes.

1. D-Fructose-1,6-bisphosphate 1-phosphohydrolase (R00762), EC 3.1.3.11
   H2O, water + Fructose 1,6-bisphosphate -> Orthophosphate + 2 H+, proton + D-Fructose 6-phosphate  (chloroplast)
   Genes: lcl_NC_033800.1_prot_XP_020274185.1_75

2. D-glyceraldehyde-3-phosphate:NADP+ oxidoreductase (phosphorylating) (R01063), EC 1.2.1.13, 1.2.1.59
   Nicotinamide adenine dinucleotide phosphate - reduced + H+, proton + 3-Phospho-D-glyceroyl phosphate -> Nicotinamide adenine dinucleotide phosphate + Orthophosphate + Glyceraldehyde 3-phosphate  (chloroplast)
   Genes: (GAPA-2 [At1g12900] and (lcl_NC_033797.1_prot_XP_020260218.1_647 or lcl_NC_033797.1_prot_XP_020260219.1_646)) or ((lcl_NC_033797.1_prot_XP_020260218.1_647 or lcl_NC_033797.1_prot_XP_020260219.1_646) and GAPA [At3g26650])

3. D-glyceraldehyde-3-phosphate aldose-ketose-isomerase (R01015), EC 5.3.1.1
   Glyceraldehyde 3-phosphate <-> Dihydroxyacetone phosphate  (chloroplast)
   Genes: LOC109851488

4. D-fructose-1,6-bisphosphate D-glyceraldehyde-3-phosphate-lyase (glycerone-phosphate-forming) (R01068), EC 4.1.2.13
   Fructose 1,6-bisphosphate <-> 4 H+, proton + Dihydroxyacetone phosphate + Glyceraldehyde 3-phosphate  (chloroplast)
   Genes: LOC109823730 or LOC109829034 or LOC109830359 or lcl_NC_033794.1_prot_XP_020251673.1_3302 or lcl_NC_033795.1_prot_XP_020253196.1_1027 or lcl_NC_033799.1_prot_XP_020269693.1_987 or lcl_NC_033802.1_prot_XP_020245675.1_1168

5. D-Fructose 6-phosphate:D-glyceraldehyde-3-phosphate glycolaldehyde transferase (R01067), EC 2.2.1.1
   D-Fructose 6-phosphate + Glyceraldehyde 3-phosphate <-> 2 H+, proton + Xylulose 5-phosphate + Erythrose 4-phosphate  (chloroplast)
   Genes: lcl_NC_033797.1_prot_XP_020260770.1_1429 or lcl_NC_033800.1_prot_XP_020272032.1_3276 or lcl_NC_033803.1_prot_XP_020247525.1_183 or lcl_NC_033803.1_prot_XP_020247526.1_182

6. D-Ribulose-5-phosphate 3-epimerase (R01529), EC 5.1.3.1
   Ribulose 5-phosphate <-> Xylulose 5-phosphate  (chloroplast)
   Genes: LOC109833913 or LOC109848060 or lcl_NC_033796.1_prot_XP_020257362.1_2383 or lcl_NC_033800.1_prot_XP_020272958.1_4191

7. sedoheptulose 1,7-bisphosphate D-glyceraldehyde-3-phosphate-lyase (R01829), EC 4.1.2.13
   Sedoheptulose 1,7-bisphosphate <-> Dihydroxyacetone phosphate + Erythrose 4-phosphate  (chloroplast)
   Genes: LOC109823730 or LOC109829034 or LOC109830359 or lcl_NC_033794.1_prot_XP_020251673.1_3302 or lcl_NC_033795.1_prot_XP_020253196.1_1027 or lcl_NC_033799.1_prot_XP_020269693.1_987 or lcl_NC_033802.1_prot_XP_020245675.1_1168

8. Sedoheptulose 1,7-bisphosphate 1-phosphohydrolase (R01845), EC 3.1.3.11, 3.1.3.37
   H2O, water + Sedoheptulose 1,7-bisphosphate -> Orthophosphate + Sedoheptulose 7-phosphate  (chloroplast)
   Genes: lcl_NC_033800.1_prot_XP_020272960.1_57

9. Ru5P kinase (Ru5PK_h), EC 2.7.1.19
   Adenosine 5-triphosphate + Ribulose 5-phosphate -> Adenosine 5-diphosphate + H+, proton + Ribulose 1,5-bisphosphate  (chloroplast)

10. ATP:3-phospho-D-glycerate 1-phosphotransferase (R01512), EC 2.7.2.3
   Adenosine 5-triphosphate + 3-Phosphoglycerate <-> Adenosine 5-diphosphate + 3-Phospho-D-glyceroyl phosphate  (chloroplast)
   Genes: LOC109833408 or lcl_NC_033796.1_prot_XP_020256647.1_1484 or lcl_NC_033796.1_prot_XP_020256648.1_1485 or lcl_NC_033800.1_prot_XP_020274886.1_4562

11. RuBisCO (RBC_h), EC 4.1.1.39
   H2O, water + CO2, carbon dioxide + Ribulose 1,5-bisphosphate -> 2 H+, proton + 2 3-Phosphoglycerate + rubisco carboxylation/oxygenation constraint  (chloroplast)
   Genes: ((lcl_NC_033798.1_prot_XP_020268437.1_1872 or rbcL_GeneID:33018184_ribulose_1) and RBCS1A [At1g67090]) or ((lcl_NC_033798.1_prot_XP_020268437.1_1872 or rbcL_GeneID:33018184_ribulose_1) and RBCS3B [At5g38410]) or ((lcl_NC_033798.1_prot_XP_020268437.1_1872 or rbcL_GeneID:33018184_ribulose_1) and RBCS2B [At5g38420]) or ((lcl_NC_033798.1_prot_XP_020268437.1_1872 or rbcL_GeneID:33018184_ribulose_1) and RBCS1B [At5g38430])

Genes: lcl_NC_033800.1_prot_XP_020274185.1_75, LOC109851488, GAPA-2, lcl_NC_033797.1_prot_XP_020260218.1_647, lcl_NC_033797.1_prot_XP_020260219.1_646, GAPA, lcl_NC_033797.1_prot_XP_020260770.1_1429, lcl_NC_033800.1_prot_XP_020272032.1_3276, lcl_NC_033803.1_prot_XP_020247525.1_183, lcl_NC_033803.1_prot_XP_020247526.1_182, LOC109823730, LOC109829034, LOC109830359, lcl_NC_033794.1_prot_XP_020251673.1_3302, lcl_NC_033795.1_prot_XP_020253196.1_1027, lcl_NC_033799.1_prot_XP_020269693.1_987, lcl_NC_033802.1_prot_XP_020245675.1_1168, LOC109833408, lcl_NC_033796.1_prot_XP_020256647.1_1484, lcl_NC_033796.1_prot_XP_020256648.1_1485, lcl_NC_033800.1_prot_XP_020274886.1_4562, LOC109833913, LOC109848060, lcl_NC_033796.1_prot_XP_020257362.1_2383, lcl_NC_033800.1_prot_XP_020272958.1_4191, lcl_NC_033800.1_prot_XP_020272960.1_57, lcl_NC_033798.1_prot_XP_020268437.1_1872, rbcL_GeneID:33018184_ribulose_1, RBCS1A, RBCS3B, RBCS2B, RBCS1B